Glycerophospholipid metabolism in Homo sapiens
Subsystem of blankName (saracardoso/Metabolic_Models), a genome-scale metabolic model of Homo sapiens. It holds 94 reactions and 109 genes.

1. MAR00448, EC 2.7.1.30
   ATP + glycerol => ADP + H+ + sn-glycerol-3-phosphate  (mitochondria)
   Genes: GK5 or GK2 or GK or GK3
   Evidence: PMID 6316940
   KEGG R00847; MetaNetX MNXR100348 Closed in the default model.

2. MAR00579, EC 2.3.1.15
   sn-glycerol-3-phosphate + acyl-CoA pool => CoA + 1-acylglycerol-3P pool  (mitochondria)
   Genes: GPAM or GPAT3 or GPAT4 or GPAT2
   Evidence: PMID 12573444, 17170135, 17389595
   KEGG R00851

3. MAR00580, EC 2.3.1.51
   1-acylglycerol-3P pool + acyl-CoA pool => CoA + phosphatidate-CL pool  (mitochondria)
   Genes: ABHD5 or AGPAT4 or MBOAT2 or AGPAT5 or AGPAT3 or AGPAT2 or MBOAT1 or LCLAT1 or AGPAT1
   Evidence: PMID 16620771
   KEGG R02241

4. MAR00581, EC 2.7.7.41
   CTP + H+ + phosphatidate-CL pool => CDP-diacylglycerol-CL pool + PPi  (mitochondria)
   Genes: CDS2 or CDS1
   Evidence: PMID 1330695, 9115637

5. MAR00582, EC 2.7.8.5
   CDP-diacylglycerol-CL pool + sn-glycerol-3-phosphate => CMP + H+ + PGP-CL pool  (mitochondria)
   Genes: PGS1
   Evidence: PMID 10799718, 12531542, 566612 Closed in the default model.

6. MAR00584, EC 3.1.3.27
   H2O + PGP-CL pool => PG-CL pool + Pi  (mitochondria)
   Evidence: PMID 10799718, 12531542, 566612 Closed in the default model.

7. MAR00586, EC 2.7.8.-
   CDP-diacylglycerol-CL pool + PG-CL pool => CL pool + CMP + H+  (mitochondria)
   Genes: CRLS1
   Evidence: PMID 10799718, 12531542, 1550861, 566612, 7833797
   KEGG R02030; MetaNetX MNXR96794 Closed in the default model.

8. MAR00481, EC 1.1.1.8
   DHAP + H+ + NADH => NAD+ + sn-glycerol-3-phosphate  (peroxisome)
   Genes: GPD1L or GPD1
   Evidence: PMID 17045662, 7772607
   KEGG R00842; MetaNetX MNXR99876 Closed in the default model.

9. MAR00589, EC 2.3.1.51
   1-acylglycerol-3P pool + acyl-CoA pool => CoA + phosphatidate-LD-PC pool  (cytosol)
   Genes: ABHD5 or AGPAT4 or MBOAT2 or AGPAT5 or AGPAT3 or AGPAT2 or MBOAT1 or LCLAT1 or AGPAT1
   Evidence: PMID 16620771
   KEGG R02241 Closed in the default model.

10. MAR00597, EC 3.1.3.4
   H2O + phosphatidate-LD-PC pool => 1,2-diacylglycerol-LD-PC pool + Pi  (cytosol)
   Genes: PLPP1 or LPIN2 or PLPPR2 or PLPPR4 or PLPPR3 or LPIN3 or LPIN1 or PLPP2 or PLPP5 or PLPP3 or PLPP4
   Evidence: PMID 8403799, 9370313
   KEGG R02239 Closed in the default model.

11. MAR00625, EC 2.7.8.2
   1,2-diacylglycerol-LD-PC pool + CDP-choline => CMP + H+ + PC-LD pool  (cytosol)
   Genes: CHPT1 or CEPT1
   Evidence: PMID 3029085, 6295501
   MetaNetX MNXR96592 Closed in the default model.

12. MAR00623, EC 2.7.8.29
   PC-LD pool + serine => choline + PS-LD pool  (cytosol)
   Genes: PTDSS1
   Evidence: PMID 10718344, 10600531
   KEGG R07377

13. MAR00636, EC 2.7.1.32
   ATP + choline => ADP + H+ + phosphocholine  (cytosol)
   Genes: CHKB or CHKA
   Evidence: PMID 11964179, 1618328, 199433, 9370318
   Rhea 12838, 12837; KEGG R01021; MetaNetX MNXR96702 Closed in the default model.

14. MAR00638, EC 2.7.7.15
   CTP + H+ + phosphocholine => CDP-choline + PPi  (cytosol)
   Genes: PCYT1B or PCYT1A
   Evidence: PMID 10480912, 2557076, 8385107, 9593753
   Rhea 18998, 18997; KEGG R01890; MetaNetX MNXR96686

15. MAR00468, EC 2.7.8.2
   1,2-diacylglycerol-bile-PC pool + CDP-choline => bile-PC pool + CMP + H+  (cytosol)
   Genes: CHPT1 or CEPT1
   Evidence: PMID 3029085, 6295501
   MetaNetX MNXR96592 Closed in the default model.

16. MAR08424, EC 3.1.3.75
   H2O + phosphocholine => choline + Pi  (cytosol)
   Genes: PHOSPHO1
   Rhea 10493, 10492; KEGG R06871; MetaNetX MNXR96686 Closed in the default model.

17. MAR00640, EC 2.3.1.6
   acetyl-CoA + choline => acetylcholine + CoA  (cytosol)
   Genes: CHAT
   Rhea 18822, 18821; KEGG R01023; MetaNetX MNXR96666 Closed in the default model.

18. MAR00641, EC 3.1.1.7, 3.1.1.8
   acetylcholine + H2O => acetate + choline + H+  (cytosol)
   Genes: ACHE or BCHE
   Rhea 17562, 17561; KEGG R01026 Closed in the default model.

19. MAR00627, EC 4.1.1.65
   H+ + PS-LD pool => CO2 + PE-LD pool  (cytosol)
   Genes: PISD
   KEGG R02055

20. MAR00622, EC 2.7.8.29
   PE-LD pool + serine => ethanolamine + PS-LD pool  (cytosol)
   Genes: PTDSS2
   Evidence: PMID 15052332
   KEGG R07376; MetaNetX MNXR103291

21. MAR00647, EC 4.3.1.7
   ethanolamine => acetaldehyde + H+ + NH3  (cytosol)
   KEGG R00749; MetaNetX MNXR97968 Closed in the default model.

22. MAR00648, EC 2.7.1.82
   ATP + ethanolamine => ADP + ethanolamine-phosphate + H+  (cytosol)
   Genes: CHKB or CHKA or ETNK1 or ETNK2
   Evidence: PMID 216713, 9370318
   KEGG R01468; MetaNetX MNXR97969 Closed in the default model.

23. MAR00649, EC 3.1.3.75
   ethanolamine-phosphate + H2O => ethanolamine + Pi  (cytosol)
   Genes: PHOSPHO1
   Evidence: PMID 14983068
   KEGG R06870; MetaNetX MNXR97976 Closed in the default model.

24. MAR00651, EC 2.7.7.14
   CTP + ethanolamine-phosphate + H+ => CDP-ethanolamine + PPi  (cytosol)
   Genes: PCYT2
   Evidence: PMID 8385107
   Rhea 24593, 24592; KEGG R02038; MetaNetX MNXR102498

25. MAR00614, EC 2.7.8.1
   1,2-diacylglycerol-LD-PE pool + CDP-ethanolamine => CMP + H+ + PE-LD pool  (cytosol)
   Genes: CEPT1 or SELENOI
   Evidence: PMID 17132865
   KEGG R02057; MetaNetX MNXR96611

26. MAR00642, EC 3.1.4.4
   H2O + PE-LD pool => ethanolamine + H+ + phosphatidate-LD-PE pool  (cytosol)
   Genes: PLD1 or PLD3 or PLD2 or PLD4
   Evidence: PMID 1869526
   KEGG R02051 Closed in the default model.

27. MAR00598, EC 3.1.3.4
   H2O + phosphatidate-LD-PE pool => 1,2-diacylglycerol-LD-PE pool + Pi  (cytosol)
   Genes: PLPP1 or LPIN2 or PLPPR2 or PLPPR4 or PLPPR3 or LPIN3 or LPIN1 or PLPP2 or PLPP5 or PLPP3 or PLPP4
   Evidence: PMID 8403799, 9370313
   KEGG R02239

28. MAR00643, EC 3.1.1.4
   H2O + PE-LD pool => 1-acyl-PE pool + H+ + fatty acid pool  (cytosol)
   Genes: PLA2G10 or PLA2G3 or PLA2G4C or PLA2G4A or PLA2G2D or PLA2G12A or PLA2G5 or PLA2G12B or PLA2G2F or PLA2G4D or PLB1 or PLA2G4F or JMJD7-PLA2G4B or PLA2G1B or PLAAT3 or PLA2G6 or PLA2G2C or PLA2G4E or PLA2G2A or PLA2G2E or PLA2G4B
   KEGG R02053

29. MAR00644, EC 2.3.1.23
   1-acyl-PE pool + acyl-CoA pool => CoA + PE-LD pool  (cytosol)
   Genes: LPCAT2 or LPCAT3 or LPCAT1 or LPCAT4
   KEGG R04480; MetaNetX MNXR108914 Closed in the default model.

30. MAR00653, EC 2.1.1.17
   PE-LD pool + SAM => H+ + PE-NME-LD pool + SAH  (cytosol)
   Genes: PEMT
   KEGG R02056; MetaNetX MNXR107293 Closed in the default model.

31. MAR00654, EC 2.1.1.17
   PE-NME-LD pool + SAM => H+ + PPE-NME2-LD pool + SAH  (cytosol)
   Genes: PEMT
   Evidence: PMID 12431977
   KEGG R03424; MetaNetX MNXR103445 Closed in the default model.

32. MAR00657, EC 2.1.1.17
   PPE-NME2-LD pool + SAM => H+ + PC-LD pool + SAH  (cytosol)
   Genes: PEMT
   Evidence: PMID 12431977
   KEGG R01320; MetaNetX MNXR103938 Closed in the default model.

33. MAR00629, EC 3.1.4.4
   H2O + PC-LD pool => choline + H+ + phosphatidate-LD-PC pool  (cytosol)
   Genes: PLD1 or PLD3 or PLD2 or PLD4 or PLD6
   Evidence: PMID 10425394, 10818442, 1869526
   KEGG R01310 Closed in the default model.

34. MAR00630, EC 3.1.1.4
   H2O + PC-LD pool => 2-lysolecithin pool + H+ + fatty acid pool  (cytosol)
   Genes: PLA2G10 or PLA2G3 or PLA2G4C or PLA2G4A or PLA2G2D or PLA2G12A or PLA2G5 or PLA2G12B or PLA2G2F or PLA2G4D or PLB1 or PLA2G4F or JMJD7-PLA2G4B or PLA2G1B or PLAAT3 or PLA2G6 or PLA2G2C or PLA2G4E or PLA2G2A or PLA2G2E or PLA2G4B
   Evidence: PMID 11275266, 14744027, 7356635
   KEGG R01315 Closed in the default model.

35. MAR00632, EC 2.3.1.23
   2-lysolecithin pool + acyl-CoA pool => CoA + PC-LD pool  (cytosol)
   Genes: LPCAT2 or LPCAT3 or LPCAT1 or LPCAT4
   KEGG R01318; MetaNetX MNXR106921

36. MAR00634, EC 2.3.1.43
   cholesterol + PC-LD pool => 2-lysolecithin pool + cholesterol-ester pool  (cytosol)
   Genes: LCAT
   Evidence: PMID 4335615, 4340992, 9829992
   KEGG R02114; MetaNetX MNXR107314, MNXR124321 Closed in the default model.

37. MAR00633, EC 3.1.1.5
   2-lysolecithin pool + H2O => H+ + sn-glycerol-3-PC + fatty acid pool  (cytosol)
   Genes: LYPLA2 or PNPLA6 or PLA2G15 or LGALS13 or CLC or PLA2G4A or LYPLA1 or PNPLA7 or PNPLA8 or PLB1 or ASPG or CLCF1
   KEGG R02746

38. MAR00635, EC 3.1.4.2
   H2O + sn-glycerol-3-PC => choline + H+ + sn-glycerol-3-phosphate  (cytosol)
   Genes: GPCPD1
   KEGG R01030

39. MAR00483, EC 1.1.5.3
   sn-glycerol-3-phosphate [cytosol] + ubiquinone [mitochondria] => DHAP [cytosol] + ubiquinol [mitochondria]
   Genes: GPD2
   Evidence: PMID 11955283, 2115809, 2923620, 3338458, 340460, 8401296, 8549872, 8579375, 9171333, 9244403, 9559543
   KEGG R00849; MetaNetX MNXR106713

40. MAR00478, EC 1.1.1.94
   DHAP + H+ + NADPH => NADP+ + sn-glycerol-3-phosphate  (cytosol)
   Genes: GPD1
   Evidence: PMID 16460752
   Rhea 11094, 11092; KEGG R00844; MetaNetX MNXR99876 Closed in the default model.

41. MAR00482, EC 1.1.5.3
   FAD + sn-glycerol-3-phosphate => DHAP + FADH2  (cytosol)
   Genes: GPD2
   KEGG R00848; MetaNetX MNXR99875

42. MAR00479, EC 1.1.1.8
   DHAP + H+ + NADH => NAD+ + sn-glycerol-3-phosphate  (cytosol)
   Genes: GPD1L or GPD1
   Evidence: PMID 17045662, 7772607
   KEGG R00842; MetaNetX MNXR99876 Closed in the default model.

43. Phosphatidyl-CMP: Glycerophosphate Phosphatidyltransferase, EC 2.7.8.11
   sn-glycerol-3-phosphate + CDP-diacylglycerol-CL pool => CMP + H+ + PGP-CL pool  (cytosol)
   Genes: PGS1
   Evidence: PMID 10799718
   MetaNetX MNXR102578

44. Phosphatidylglycerol Phosphate Phosphatase (Homo Sapiens), EC 3.1.3.27
   H2O + PGP-CL pool => Pi + PG-CL pool  (cytosol)
   Genes: PTPMT1
   Evidence: PMID 10799718
   MetaNetX MNXR102585

45. Cardiolipin Synthase (Homo Sapiens), EC 2.3.1.21
   PG-CL pool + CDP-diacylglycerol-CL pool => CL pool + CMP + H+  (cytosol)
   Genes: CRLS1
   Evidence: PMID 10799718
   MetaNetX MNXR96795

46. MAR09805, EC 3.1.4.38
   H2O + sn-glycerol-3-PC => glycerol + H+ + phosphocholine  (cytosol)
   Genes: ENPP6
   KEGG R02591; MetaNetX MNXR107601 Closed in the default model.

47. MAR00450, EC 2.7.1.30
   ATP + glycerol => ADP + H+ + sn-glycerol-3-phosphate  (cytosol)
   Genes: GK5 or GK2 or GK or GK3
   Evidence: PMID 15845384, 6316940
   KEGG R00847; MetaNetX MNXR100348 Closed in the default model.

48. Glycerophosphocholine Phosphodiesterase, EC 3.1.4.2
   H2O + sn-glycerol-3-PC => choline + H+ + Glycerol 2-Phosphate  (cytosol)
   Genes: GPCPD1
   Evidence: PMID 182119, 3829393

49. MAR07597
   alkyl-glycerone-3-phosphate + 2 H+ + NADPH + fatty acid pool => 2-acyl-1-alkyl-sn-glycero-3-phosphate + H2O + NADP+  (cytosol)
   MetaNetX MNXR95541 Closed in the default model.

50. MAR00645, EC 3.1.1.5
   1-acyl-PE pool + H2O => H+ + sn-glycerol-3-PE + fatty acid pool  (cytosol)
   Genes: LYPLA2 or PNPLA6 or PLA2G15 or LGALS13 or CLC or PLA2G4A or LYPLA1 or PNPLA7 or PNPLA8 or PLB1 or ASPG or CLCF1
   KEGG R03416

51. MAR00646, EC 3.1.4.2
   H2O + sn-glycerol-3-PE => ethanolamine + H+ + sn-glycerol-3-phosphate  (cytosol)
   Genes: GPCPD1
   KEGG R01470; MetaNetX MNXR100411

52. MAR00615, EC 2.7.8.1
   1,2-diacylglycerol-LD-PS pool + CDP-ethanolamine => CMP + H+ + PE-PS-LD pool  (cytosol)
   Genes: CEPT1 or SELENOI
   Evidence: PMID 17132865
   KEGG R02057; MetaNetX MNXR96611

53. MAR00616, EC 4.1.1.65
   CO2 + PE-PS-LD pool => H+ + PS-LD pool  (cytosol)
   Genes: PISD
   Evidence: PMID 15052332, 6859873, 9211308
   KEGG R02055

54. MAR00660, EC 3.1.4.4
   H2O + PS-LD pool => H+ + phosphatidate-LD-PS pool + serine  (cytosol)
   Genes: PLD1 or PLD3 or PLD2 or PLD4
   Evidence: PMID 11182251
   MetaNetX MNXR103867 Closed in the default model.

55. MAR00599, EC 3.1.3.4
   H2O + phosphatidate-LD-PS pool => 1,2-diacylglycerol-LD-PS pool + Pi  (cytosol)
   Genes: PLPP1 or LPIN2 or PLPPR2 or PLPPR4 or PLPPR3 or LPIN3 or LPIN1 or PLPP2 or PLPP5 or PLPP3 or PLPP4
   Evidence: PMID 8403799, 9370313
   KEGG R02239

56. MAR04627, EC 2.1.1.103
   ethanolamine-phosphate + SAM => H+ + N-methylethanolamine-phosphate + SAH  (cytosol)
   Genes: CYP27A1
   Evidence: PMID 2403362
   KEGG R02037; MetaNetX MNXR105345 Closed in the default model.

57. MAR04838, EC 2.1.1.103
   N-methylethanolamine-phosphate + SAM => 2 H+ + phosphodimethylethanolamine + SAH  (cytosol)
   Genes: CYP27A1
   Evidence: PMID 2403362
   KEGG R06868; MetaNetX MNXR105385 Closed in the default model.

58. MAR04839, EC 2.1.1.103
   phosphodimethylethanolamine + SAM => phosphocholine + SAH  (cytosol)
   Genes: CYP27A1
   Evidence: PMID 2403362
   KEGG R06869; MetaNetX MNXR105386 Closed in the default model.

59. MAR00590, EC 2.3.1.51
   1-acylglycerol-3P pool + acyl-CoA pool => CoA + phosphatidate-LD-PE pool  (cytosol)
   Genes: ABHD5 or AGPAT4 or MBOAT2 or AGPAT5 or AGPAT3 or AGPAT2 or MBOAT1 or LCLAT1 or AGPAT1
   Evidence: PMID 16620771
   KEGG R02241 Closed in the default model.

60. MAR00591, EC 2.3.1.51
   1-acylglycerol-3P pool + acyl-CoA pool => CoA + phosphatidate-LD-PS pool  (cytosol)
   Genes: ABHD5 or AGPAT4 or MBOAT2 or AGPAT5 or AGPAT3 or AGPAT2 or MBOAT1 or LCLAT1 or AGPAT1
   Evidence: PMID 16620771
   KEGG R02241

61. MAR00592, EC 2.3.1.51
   1-acylglycerol-3P pool + acyl-CoA pool => CoA + phosphatidate-LD-PI pool  (cytosol)
   Genes: ABHD5 or AGPAT4 or MBOAT2 or AGPAT5 or AGPAT3 or AGPAT2 or MBOAT1 or LCLAT1 or AGPAT1
   Evidence: PMID 16620771
   KEGG R02241 Closed in the default model.

62. MAR00600, EC 3.1.3.4
   H2O + phosphatidate-LD-PI pool => 1,2-diacylglycerol-LD-PI pool + Pi  (cytosol)
   Genes: PLPP1 or LPIN2 or PLPPR2 or PLPPR4 or PLPPR3 or LPIN3 or LPIN1 or PLPP2 or PLPP5 or PLPP3 or PLPP4
   Evidence: PMID 8403799, 9370313
   KEGG R02239 Closed in the default model.

63. MAR00607, EC 2.7.7.41
   CDP-diacylglycerol-LD-PI pool + PPi <=> CTP + H+ + phosphatidate-LD-PI pool  (cytosol)
   Genes: CDS2 or CDS1
   Evidence: PMID 1330695, 9370329
   KEGG R01799

64. Phosphatidate Cytidylyltransferase, EC 2.7.7.41
   CTP + H+ + phosphatidate-LD-PI pool => CDP-diacylglycerol-LD-PI pool + PPi  (cytosol)
   Genes: CDS2 or CDS1
   MetaNetX MNXR96563 Closed in the default model.

65. MAR00610, EC 2.7.8.11
   CDP-diacylglycerol-LD-PI pool + inositol => CMP + H+ + PI pool  (cytosol)
   Genes: CDIPT
   Evidence: PMID 9370331
   KEGG R01802; MetaNetX MNXR96527

66. MAR00593, EC 2.3.1.51
   1-acylglycerol-3P pool + acyl-CoA pool => CoA + phosphatidate-LD-SM pool  (cytosol)
   Genes: ABHD5 or AGPAT4 or MBOAT2 or AGPAT5 or AGPAT3 or AGPAT2 or MBOAT1 or LCLAT1 or AGPAT1
   Evidence: PMID 16620771
   KEGG R02241

67. MAR00601, EC 3.1.3.4
   H2O + phosphatidate-LD-SM pool => 1,2-diacylglycerol-LD-SM pool + Pi  (cytosol)
   Genes: PLPP1 or LPIN2 or PLPPR2 or PLPPR4 or PLPPR3 or LPIN3 or LPIN1 or PLPP2 or PLPP5 or PLPP3 or PLPP4
   Evidence: PMID 8403799, 9370313
   KEGG R02239

68. MAR00594, EC 2.3.1.51
   1-acylglycerol-3P-bile-PC pool + acyl-CoA-bile-PC pool => CoA + phosphatidate-bile-PC pool  (cytosol)
   Genes: ABHD5 or AGPAT4 or MBOAT2 or AGPAT5 or AGPAT3 or AGPAT2 or MBOAT1 or LCLAT1 or AGPAT1
   Evidence: PMID 16620771
   KEGG R02241 Closed in the default model.

69. MAR00602, EC 3.1.3.4
   H2O + phosphatidate-bile-PC pool => 1,2-diacylglycerol-bile-PC pool + Pi  (cytosol)
   Genes: PLPP1 or LPIN2 or PLPPR2 or PLPPR4 or PLPPR3 or LPIN3 or LPIN1 or PLPP2 or PLPP5 or PLPP3 or PLPP4
   Evidence: PMID 15258914, 17463059
   KEGG R02239 Closed in the default model.

70. MAR00613, EC 2.7.8.11
   CDP-diacylglycerol-LD-PI pool + inositol => CMP + H+ + PI pool  (endoplasmic reticulum)
   Genes: CDIPT
   Evidence: PMID 9370331
   KEGG R01802

71. MAR07591, EC 1.1.1.2
   NADP+ + 1-acylglycerol-3P pool <=> acylglycerone-phosphate + H+ + NADPH  (cytosol)
   Genes: AKR1A1
   Evidence: PMID 7669785
   KEGG R02756

72. MAR07594, EC 2.5.1.26
   acylglycerone-phosphate + Hydroxy Alkyl Chain => alkyl-glycerone-3-phosphate + H+ + fatty acid pool  (peroxisome)
   Genes: AGPS
   KEGG R04311; MetaNetX MNXR108801, MNXR95614

73. MAR07612, EC 3.1.1.47
   2-acetyl-1-alkyl-sn-glycero-3-phosphocholine + H2O => 1-organyl-2-lyso-sn-glycero-3-phosphocholine + acetate + H+  (extracellular)
   Genes: PLA2G7
   KEGG R04452; MetaNetX MNXR102323, MNXR108896 Closed in the default model.

74. MAR07755, EC 2.7.1.29
   ATP + glycerone => ADP + DHAP + H+  (extracellular)
   Genes: TKFC
   KEGG R01011; MetaNetX MNXR97361

75. MAR08362, EC 2.3.1.6
   acetylcholine + CoA => acetyl-CoA + choline  (nucleus)
   Genes: CHAT
   Rhea 18824, 18821; KEGG R01023; MetaNetX MNXR96685 Closed in the default model.

76. MAR08421, EC 3.1.1.7, 3.1.1.8
   acetylcholine + H2O => acetate + choline + H+  (extracellular)
   Genes: ACHE or BCHE
   Rhea 17562, 17561; KEGG R01026; MetaNetX MNXR95261 Closed in the default model.

77. MAR08519, EC 3.1.1.47
   2-acetyl-1-alkyl-sn-glycero-3-phosphocholine + H2O => 1-alkyl-2-lysoglycerol-3-phosphocholine + acetate + H+  (extracellular)
   Genes: PLA2G7
   KEGG R04452; MetaNetX MNXR102323 Closed in the default model.

78. MAR08522
   1-radyl-2-acyl-sn-glycero-3-phosphocholine + H2O => 1-alkyl-2-lysoglycerol-3-phosphocholine + H+ + fatty acid pool  (cytosol)
   MetaNetX MNXR102877 Closed in the default model.

79. MAR08521
   1-alkyl-2-lysoglycerol-3-phosphocholine + acetyl-CoA => 2-acetyl-1-alkyl-sn-glycero-3-phosphocholine + CoA  (cytosol)
   Genes: LPCAT2 or LPCAT1 or LPCAT4
   KEGG R03437; MetaNetX MNXR102325 Closed in the default model.

80. MAR07611, EC 3.1.1.47
   2-acetyl-1-alkyl-sn-glycero-3-phosphocholine + H2O => 1-organyl-2-lyso-sn-glycero-3-phosphocholine + acetate + H+  (cytosol)
   Genes: PAFAH1B1 or PAFAH1B3 or PAFAH2 or ASPG or PAFAH1B2
   KEGG R04452; MetaNetX MNXR102323, MNXR108896 Closed in the default model.

81. MAR07613, EC 2.3.1.67
   1-organyl-2-lyso-sn-glycero-3-phosphocholine + acetyl-CoA => 2-acetyl-1-alkyl-sn-glycero-3-phosphocholine + CoA  (cytosol)
   Genes: LPCAT2 or LPCAT1
   KEGG R03437; MetaNetX MNXR102325, MNXR108169 Closed in the default model.

82. MAR08518, EC 3.1.1.47
   2-acetyl-1-alkyl-sn-glycero-3-phosphocholine + H2O => 1-alkyl-2-lysoglycerol-3-phosphocholine + acetate + H+  (cytosol)
   Genes: PAFAH1B1 or PAFAH1B3 or PAFAH2 or ASPG or PAFAH1B2
   KEGG R04452; MetaNetX MNXR102323 Closed in the default model.

83. RE3378C, EC 1.14.14.1
   1-alkyl-2-lysoglycerol-3-phosphocholine + H2O => choline + H+ + 1-Alkyl-Sn-Glycerol 3-Phosphate  (cytosol) Closed in the default model.

84. RE3039C
   acetyl-CoA + 1-Alkyl-Sn-Glycerol 3-Phosphate <=> CoA + 1-Alkyl-2-Acetyl-Sn-Glycerol 3-Phosphate  (cytosol)

85. Alkylacetylglycerophosphatase, EC 3.1.3.59
   H2O + 1-Alkyl-2-Acetyl-Sn-Glycerol 3-Phosphate <=> 1-alkyl-2-acetyl-sn-glycerol + Pi  (cytosol)
   Evidence: PMID 8786821

86. MAR08523, EC 3.1.4.4
   H2O + PC-LD pool => choline + H+ + phosphatidate-LD-PC pool  (Golgi apparatus)
   Genes: PLD1 or PLD3 or PLD2 or PLD4
   KEGG R01310; MetaNetX MNXR102408 Closed in the default model.

87. Phosphatidate Cytidylyltransferase, EC 2.7.7.41
   CTP + H+ + phosphatidate-LD-PI pool => PPi + CDP-diacylglycerol-LD-PI pool  (mitochondria)
   Genes: CDS2 or CDS1
   MetaNetX MNXR96563 Closed in the default model.

88. Diacylglycerol Phosphate Kinase (Homo Sapiens), EC 2.7.1.107
   1,2-diacylglycerol-LD-TAG pool + ATP => ADP + H+ + phosphatidate-LD-TAG pool  (nucleus)
   Genes: DGKZ or DGKI
   MetaNetX MNXR97113 Closed in the default model.

89. Phosphatidylethanolamine N-Methyltransferase, EC 2.1.1.17
   PE-LD pool + 3 SAM => 3 H+ + PC-LD pool + 3 SAH  (endoplasmic reticulum)
   Genes: PEMT
   Evidence: PMID 9989271
   MetaNetX MNXR102503 Closed in the default model.

90. MAR08525, EC 3.1.4.4
   H2O + PC-LD pool => choline + H+ + phosphatidate-LD-PC pool  (endoplasmic reticulum)
   Genes: PLD1 or PLD3 or PLD2 or PLD4
   KEGG R01310; MetaNetX MNXR102408 Closed in the default model.

91. Phosphatidylserine Decarboxylase, EC 4.1.1.65
   H+ + PS-LD pool => CO2 + PE-LD pool  (mitochondria)
   Genes: PISD
   Evidence: PMID 15052331, 9370338
   MetaNetX MNXR103241

92. Phosphatidylethanolamine N-Methyltransferase, EC 2.1.1.17
   PE-LD pool + 3 SAM => 3 H+ + 3 SAH + PC-LD pool  (mitochondria)
   Genes: PEMT
   Evidence: PMID 9989271
   MetaNetX MNXR102503 Closed in the default model.

93. Choline Phosphatase, EC 3.1.4.4
   H2O + PC-LD pool => choline + H+ + phosphatidate-LD-PC pool  (mitochondria)
   Genes: PLD1
   Evidence: PMID 11481335, 8530346
   MetaNetX MNXR102408 Closed in the default model.

94. Alcohol Dehydrogenase (NADP+), EC 1.1.1.2
   alkyl-glycerone-3-phosphate + H+ + NADPH => NADP+ + 1-Alkyl-Sn-Glycerol 3-Phosphate  (cytosol)
   Genes: AKR1A1
   Evidence: PMID 3615425